Fructose and mannose metabolism in Clostridium cadaveris
Subsystem of 1529.18 (emmamglass/ProbioticsAndWomensHealth), a genome-scale metabolic model of Clostridium cadaveris. It holds 10 reactions and 26 genes.
The model file names no subsystems; reactions are grouped by the subsystem or pathway that their identifiers have in BiGG, VMH, KEGG or MetaCyc, so a group may be only a fragment of its pathway.
Gene identifiers with a prefix, such as lgo:JCM16774_0240, appear to be sequence matches in KEGG and can belong to other species.

- L-Fuculose1-phosphate <-> Glycerone-phosphate + L-Lactaldehyde in the cytosol. L-Fuculose-1-Phosphate Lactaldehyde-Lyase (EC 4.1.2.17), encoded by lgo:JCM16774_0240.
- D-fructose-1-phosphate <-> Glycerone-phosphate + D-Glyceraldehyde in the cytosol. D-Fructose 1-phosphate D-glyceraldehyde-3-phosphate-lyase (EC 4.1.2.13), encoded by cbk:CLL_A3113.
- beta-D-Mannose + Protein N-pros-phosphohistidine <-> D-mannose-6-phosphate + Protein histidine in the cytosol. Protein-N(pai)-phosphohistidine:sugar N(pai)-phosphotransferase (EC 2.7.1.69), encoded by lzh:D1B17_12095 or str:Sterm_2096 or carc:NY10_2172 or bcl:ABC4073 or bcl:ABC4072 or str:Sterm_2098 or psub:Pelsub_P2066 or str:Sterm_2099 or lalw:BTM29_03550.
- D-mannose-6-phosphate <-> 6-O-phosphonato-beta-D-fructofuranose in the cytosol. D-mannose-6-phosphate aldose-ketose-isomerase (EC 5.3.1.8), encoded by cbn:CbC4_0784.
- PPi + 6-O-phosphonato-beta-D-fructofuranose <-> Phosphate + H+ + 1,6-di-O-phosphonato-beta-D-fructofuranose in the cytosol. Diphosphate:Beta-D-Fructose-6-Phosphate 1-Phosphotransferase (EC 2.7.1.90), encoded by cbv:U729_2022 or cchv:BTM20_04755.
- D-Fructose + Protein N-pros-phosphohistidine <-> D-fructose-1-phosphate + Protein histidine in the cytosol. Protein-N(pai)-phosphohistidine:sugar N(pai)-phosphotransferase (EC 2.7.1.69), encoded by aarg:Aargi30884_22720 or vbs:EGM51_02245 or mhaq:WC39_04125 or cld:CLSPO_c17540.
- ATP + D-fructose-1-phosphate <-> ADP + H+ + D-fructose-1,6-bisphosphate in the cytosol. Fructose-1-Phosphate Kinase (EC 2.7.1.56), encoded by cbl:CLK_1145.
- D-Mannitol + Protein N-pros-phosphohistidine <-> 1-O-phosphonato-D-mannitol + Protein histidine in the cytosol. Protein-N(pai)-phosphohistidine:sugar N(pai)-phosphotransferase (EC 2.7.1.69), encoded by dat:HRM2_08670.
- D-Allose 6-phosphate <-> Allulose 6-phosphate in the cytosol. D-Allose-6-Phosphate Aldose-Ketose-Isomerase (EC 5.3.1.-), encoded by ctae:BGI42_02200 or pcay:FRD00_24375 or twi:Thewi_0157.
- D-Mannose1-phosphate + GTP -> PPi + GDP-mannose in the cytosol. Mannose-1-Phosphate Guanylyltransferase (EC 2.7.7.13), encoded by carg:RSJ17_21375 or cpat:CLPA_c06520 or ful:C4N20_04100.

Genes: lgo:JCM16774_0240, lzh:D1B17_12095, str:Sterm_2096, carc:NY10_2172, bcl:ABC4073, bcl:ABC4072, str:Sterm_2098, psub:Pelsub_P2066, str:Sterm_2099, lalw:BTM29_03550, cbv:U729_2022, cchv:BTM20_04755, ctae:BGI42_02200, pcay:FRD00_24375, twi:Thewi_0157, aarg:Aargi30884_22720, vbs:EGM51_02245, mhaq:WC39_04125, cld:CLSPO_c17540, cbl:CLK_1145, carg:RSJ17_21375, cpat:CLPA_c06520, ful:C4N20_04100, cbn:CbC4_0784, cbk:CLL_A3113, dat:HRM2_08670